CP022562 (sDiegoMart/coralme): Pyruvate metabolism
Organism: an organism or community that the file does not name
5 reactions and 8 genes.
The model file names no subsystems; reactions are grouped by the subsystem or pathway that their identifiers have in BiGG, VMH, KEGG or MetaCyc, so a group may be only a fragment of its pathway.

1. Acetyl-CoA synthetase (ACS), EC 6.2.1.1, 6.2.1.16
   ATP + Coenzyme A + Acetate -> AMP + Diphosphate + Acetyl-CoA  (cytosol)
   Genes: G_PA14_52800 [CHR29_19995] or G_PA14_62630 [CHR29_23770] or G_PA14_38690 [CHR29_13435] or G_PA14_31500 [CHR29_09470]

2. Phosphotransacetylase (PTAr), EC 2.3.1.8
   Phosphate + Acetyl-CoA <-> Coenzyme A + Acetyl phosphate  (cytosol)
   Genes: G_PA14_53480 [CHR29_04420]

3. D-lactate dehydrogenase (LDH_D), EC 1.1.1.28
   Nicotinamide adenine dinucleotide + D-Lactate <-> H+ + Nicotinamide adenine dinucleotide - reduced + Pyruvate  (cytosol)
   Genes: G_PA14_52270 [CHR29_06330]

4. Oxaloacetate decarboxylase (OAADC), EC 1.1.1.38, 1.1.1.40, 4.1.1.3
   H+ + Oxaloacetate -> Pyruvate + CO2  (cytosol)
   Genes: G_PA14_64440 [CHR29_22305]

5. 2-alpha-Hydroxyethylthiamine diphosphate lipoamide (ACLS_d), EC 2.2.1.6, 1.2.4.1
   Lipoamide + Hydroxy ethyl Thiamin diphosphate -> 3 H+ + Thiamine diphosphate + S-Acetyldihydrolipoamide  (cytosol)
   Genes: G_PA14_66290 [CHR29_02045]

Genes: G_PA14_52800, G_PA14_62630, G_PA14_38690, G_PA14_31500, G_PA14_52270, G_PA14_64440, G_PA14_53480, G_PA14_66290